# Methane metabolism - Rickettsia rickettsii Morgan
KEGG pathway rrm00680
Organism: Rickettsia rickettsii Morgan (Prokaryotes > Bacteria > Alphaproteobacteria > Rickettsia)
The steps and any description are KEGG's general ones. This genome's genes are matched to them by orthology.
Class: Metabolism > Energy metabolism

Methane is metabolized principally by methanotrophs and methanogens in the global carbon cycle. Methanotrophs consume methane as the only source of carbon, while methanogens produce methane as a metabolic byproduct. Methylotrophs, which are microorganisms that can obtain energy for growth by oxidizing one-carbon compounds, such as methanol and methane, are situated between methanotrophs and methanogens. Methanogens can obtain energy for growth by converting a limited number of substrates to methane under anaerobic conditions. Three types of methanogenic pathways are known: CO2 to methane, methanol to methane, and acetate to methane. Methanogens use 2-mercaptoethanesulfonate (CoM; coenzyme M) as the terminal methyl carrier in methanogenesis and have four enzymes for CoM biosynthesis. Coenzyme B-Coenzyme M heterodisulfide reductase (Hdr), requiring for the final reaction steps of methanogenic pathway, is divided into two types: cytoplasmic HdrABC in most methanogens and membrane-bound HdrED in Methanosarcina species. In methanotrophs and methyltrophs methane is oxidized to form formaldehyde, which is at the diverging point for further oxidation to CO2 for energy source and assimilation for biosynthesis. There are three pathways that convert formaldehyde to C2 or C3 compounds: serine pathway, ribulose monophosphate pathway, and xylulose monophosphate pathway. The first two pathways are found in prokaryotes and the third is found in yeast. As a special case of methylotrophs, various amines can be used as carbon sources in trimethylamine metabolism.

[Reactions]
Glycine => L-Serine. 5,10-Methylenetetrahydrofolate + Glycine + H2O <=> Tetrahydrofolate + L-Serine (R00945, EC 2.1.2.1). Catalysed by glycine hydroxymethyltransferase: RRM_05910.
Oxaloacetate => (S)-Malate. (S)-Malate + NAD+ <=> Oxaloacetate + NADH + H+ (R00342, EC 1.1.1.37). Catalysed by malate dehydrogenase: RRM_02805.
(2R)-3-Sulfolactate => 3-Sulfopyruvate. (2R)-3-Sulfolactate + NAD+ <=> 3-Sulfopyruvate + NADH + H+ (R07136, EC 1.1.1.37). Catalysed by malate dehydrogenase: RRM_02805.
L-Serine => 5,10-Methylenetetrahydromethanopterin. L-Serine + 5,6,7,8-Tetrahydromethanopterin <=> 5,10-Methylenetetrahydromethanopterin + Glycine + H2O (R09099, EC 2.1.2.1). Catalysed by glycine hydroxymethyltransferase: RRM_05910.

[Compounds on the reference map, across all species]
CO2; Pyruvate; Acetyl-CoA; Acetate; Oxaloacetate; Glycine; Glyoxylate; Formate; L-Serine; Formaldehyde; Phosphoenolpyruvate; L-Tyrosine; D-Fructose 6-phosphate; Tetrahydrofolate; Glycerone phosphate; D-Glyceraldehyde 3-phosphate; Methanol; 5,10-Methylenetetrahydrofolate; (S)-Malate; Hydroxypyruvate; Glycerone; 3-Phospho-D-glycerate; D-Ribulose 5-phosphate; Methylamine; Acetyl phosphate; D-Xylulose 5-phosphate; CO; D-Glycerate; 2-Oxoadipate; D-Fructose 1,6-bisphosphate; Tyramine; Dimethylamine; Trimethylamine; Sulfoacetaldehyde; 2-Phospho-D-glycerate; Methanofuran; Coenzyme F420; Formylmethanofuran; O-Phospho-L-serine; S-Formylglutathione; N-Methyl-L-glutamate; Reduced coenzyme F420; Trimethylamine N-oxide; 5,6,7,8-Tetrahydromethanopterin; 5-Formyl-5,6,7,8-tetrahydromethanopterin; Methane; 3-Phosphonooxypyruvate; Coenzyme M; 2-(Methylthio)ethanesulfonate; 5,10-Methenyltetrahydromethanopterin; L-Malyl-CoA; 5,10-Methylenetetrahydromethanopterin; 5-Methyl-5,6,7,8-tetrahydromethanopterin; Coenzyme B; 5-Amino-6-(1-D-ribitylamino)uracil; Coenzyme M 7-mercaptoheptanoylthreonine-phosphate heterodisulfide; 3-Sulfopyruvate; D-arabino-Hex-3-ulose 6-phosphate; (2R)-O-Phospho-3-sulfolactate; (2R)-3-Sulfolactate; S-(Hydroxymethyl)glutathione; (R)-(Homo)2-citrate; 2-Oxopimelate; 2-Oxosuberate; 7-Oxoheptanoic acid; 7-Mercaptoheptanoic acid; 7-Mercaptoheptanoylthreonine; (-)-threo-Iso(homo)2-citrate; (R)-(Homo)3-citrate; (-)-threo-Iso(homo)3-citrate; 5-Methyl-H4SPT; Tetrahydrosarcinapterin; Coenzyme F420-3; Coenzyme F420-1; Coenzyme F420-0; 7,8-Didemethyl-8-hydroxy-5-deazariboflavin; (2S)-Lactyl-2-diphospho-5'-guanosine; (2S)-2-Phospholactate; cis-(Homo)2-aconitate; cis-(Homo)3-aconitate; gamma-Glutamyltyramine; (5-Formylfuran-3-yl)methyl phosphate; [5-(Aminomethyl)furan-3-yl]methyl phosphate; [5-(Aminomethyl)furan-3-yl]methyl diphosphate; (4-{4-[2-(gamma-L-Glutamylamino)ethyl]phenoxymethyl}furan-2-yl)methanamine; 5-Amino-5-(4-hydroxybenzyl)-6-(D-ribitylimino)-5,6-dihydrouracil; Dehydro coenzyme F420-0; Enolpyruvoyl-2-diphospho-5'-guanosine

[Related pathways]
Glycolysis / Gluconeogenesis; Glycine, serine and threonine metabolism; Lysine biosynthesis; Glyoxylate and dicarboxylate metabolism; Other carbon fixation pathways; Folate biosynthesis; Nitrogen metabolism
